Lactobacillus helveticus H9 (Tjmoutinho/Lactobacillus): Drug metabolism - cytochrome P450
Organism: Lactobacillus helveticus H9
3 reactions and 1 gene.
The model file names no subsystems; reactions are grouped by the subsystem or pathway that their identifiers have in BiGG, VMH, KEGG or MetaCyc, so a group may be only a fragment of its pathway.

1. 4-hydroxy-5-phenyltetrahydro-1,3-oxazin-2-one:NAD+ oxidoreductase (rxn11838_c), EC 1.1.1.1
   NAD + 4-Hydroxy-5-phenyltetrahydro-1,3-oxazin-2-one ⇌ NADH + H+ + 5-Phenyl-1,3-oxazinane-2,4-dione  (cytosol)
   Genes: 767456_._3_._peg_._466

2. alcophosphamide:NAD+ oxidoreductase (rxn11809_c), EC 1.1.1.1
   NADH + H+ + Aldophosphamide ⇌ NAD + Alcophosphamide  (cytosol)
   Genes: 767456_._3_._peg_._466

3. 2-phenyl-1,3-propanediol monocarbamate:NAD+ oxidoreductase (rxn11834_c), EC 1.1.1.1
   NAD + 2-Phenyl-1,3-propanediol monocarbamate ⇌ NADH + H+ + 3-Carbamoyl-2-phenylpropionaldehyde  (cytosol)
   Genes: 767456_._3_._peg_._466